MetaCyc:methylglyoxal degradation III in an organism or community that the file does not name
Subsystem of Model Exported from COBRA Toolbox (emilpaulitz/PCM), a genome-scale metabolic model of an organism or community that the file does not name. It holds 3 reactions and 3 genes.

reaction | equation | compartment | EC | gene rule | PMID
aldose reductase (methylglyoxal) | Nicotinamide adenine dinucleotide phosphate - reduced + H+, proton + Methylglyoxal => Nicotinamide adenine dinucleotide phosphate + Hydroxyacetone | chloroplast | - | ATBay_0_3G54170 | -
aldose reductase (methylglyoxal) | Nicotinamide adenine dinucleotide phosphate - reduced + H+, proton + Methylglyoxal => Nicotinamide adenine dinucleotide phosphate + Hydroxyacetone | chloroplast | - | ATBay_0_4G26840 | -
aldose reductase (methylglyoxal) | Nicotinamide adenine dinucleotide phosphate - reduced + H+, proton + Methylglyoxal => Nicotinamide adenine dinucleotide phosphate + Hydroxyacetone | chloroplast | - | ATBay_0_5G13720 | -